iEC1364_W_p_coumarate (ivanmm25/FLYCOP_tools): tRNA charging
Organism: an organism or community that the file does not name
22 reactions and 24 genes.
The model file names no subsystems; reactions are grouped by the subsystem or pathway that their identifiers have in BiGG, VMH, KEGG or MetaCyc, so a group may be only a fragment of its pathway.

- L-Alanine + ATP + TRNA(Ala) → Diphosphate + AMP + L-Alanyl-tRNA(Ala) in the cytosol. Alanyl-tRNA synthetase (EC 6.1.1.7), encoded by ECW_m2896.
- L-Asparagine + ATP + TRNA Asn → Diphosphate + AMP + L-Asparaginyl-tRNA(Asn) in the cytosol. Asparaginyl-tRNA synthetase (EC 6.1.1.22), encoded by ECW_m1040.
- L-Arginine + ATP + TRNA(Arg) → Diphosphate + AMP + L-Arginyl-tRNA(Arg) in the cytosol. Arginyl-tRNA synthetase (EC 6.1.1.19), encoded by ECW_m2052.
- L-Aspartate + ATP + TRNA(Asp) → Diphosphate + AMP + L-Aspartyl-tRNA(Asp) in the cytosol. Aspartyl-tRNA synthetase (EC 6.1.1.12, 6.1.1.23), encoded by ECW_m2042.
- L-Cysteine + ATP + TRNA(Cys) → Diphosphate + AMP + L-Cysteinyl-tRNA(Cys) in the cytosol. Cysteinyl-tRNA synthetase (EC 6.1.1.15, 6.1.1.16), encoded by ECW_m0597.
- L-Glutamine + ATP + TRNA(Gln) → Diphosphate + AMP + L-Glutaminyl-tRNA(Gln) in the cytosol. Glutaminyl-tRNA synthetase (EC 6.1.1.18), encoded by ECW_m0732.
- L-Histidine + ATP + TRNA(His) → Diphosphate + AMP + L-Histidyl-tRNA(His) in the cytosol. Histidyl-tRNA synthetase (EC 6.1.1.21), encoded by ECW_m2738.
- L-Isoleucine + ATP + TRNA(Ile) → Diphosphate + AMP + L-Isoleucyl-tRNA(Ile) in the cytosol. Isoleucyl-tRNA synthetase (EC 6.1.1.5), encoded by ECW_m0025.
- L-Leucine + ATP + TRNA(Leu) → Diphosphate + AMP + L-Leucyl-tRNA(Leu) in the cytosol. Leucyl-tRNA synthetase (EC 6.1.1.4), encoded by ECW_m0696.
- Glycine + ATP + TRNA(Gly) → Diphosphate + AMP + Glycyl-tRNA(Gly) in the cytosol. Glycyl-tRNA synthetase (EC 6.1.1.14), encoded by ECW_m3832 and ECW_m3833.
- L-Lysine + ATP + TRNA(Lys) → Diphosphate + AMP + L-Lysine-tRNA (Lys) in the cytosol. Lysyl-tRNA synthetase (EC 6.1.1.6), encoded by ECW_m4490 or ECW_m3143.
- L-Methionine + ATP + TRNA(Met) → Diphosphate + AMP + L-Methionyl-tRNA (Met) in the cytosol. Methionyl-tRNA synthetase (EC 6.1.1.10), encoded by ECW_m2316.
- 10-Formyltetrahydrofolate + L-Methionyl-tRNA (Met) → H+ + 5,6,7,8-Tetrahydrofolate + N-Formylmethionyl-tRNA in the cytosol. Methionyl-tRNA formyltransferase (EC 2.1.2.9), encoded by ECW_m3555.
- L-Phenylalanine + ATP + TRNA(Phe) → Diphosphate + AMP + L-Phenylalanyl-tRNA(Phe) in the cytosol. Phenylalanyl-tRNA synthetase (EC 6.1.1.20), encoded by ECW_m1882 and ECW_m1883.
- L-Proline + ATP + TRNA(Pro) → Diphosphate + AMP + L-Prolyl-tRNA(Pro) in the cytosol. Prolyl-tRNA synthetase (EC 6.1.1.15), encoded by ECW_m0191.
- L-Serine + ATP + TRNA(Ser) → Diphosphate + AMP + L-Seryl-tRNA(Ser) in the cytosol. Seryl-tRNA synthetase (EC 6.1.1.11), encoded by ECW_m1003.
- L-Serine + ATP + TRNA(SeCys) → Diphosphate + AMP + L-Seryl-tRNA(Sec) in the cytosol. Seryl-tRNA synthetase (selenocystein) (EC 6.1.1.11), encoded by ECW_m1003.
- L-Seryl-tRNA(Sec) + Selenophosphate → Phosphate + H+ + L-Selenocysteinyl-tRNA(Sec) in the cytosol. Selenocysteine synthase (EC 2.9.1.1), encoded by ECW_m3866.
- ATP + L-Tryptophan + TRNA(Trp) → Diphosphate + AMP + L-Tryptophanyl-tRNA(Trp) in the cytosol. Tryptophanyl-tRNA synthetase (EC 6.1.1.2), encoded by ECW_m3639.
- L-Threonine + ATP + TRNA(Thr) → Diphosphate + AMP + L-Threonyl-tRNA(Thr) in the cytosol. Threonyl-tRNA synthetase (EC 6.1.1.3), encoded by ECW_m1888.
- L-Valine + ATP + TRNA(Val) → Diphosphate + AMP + L-Valyl-tRNA(Val) in the cytosol. Valyl-tRNA synthetase (EC 6.1.1.9), encoded by ECW_m4618.
- L-Tyrosine + ATP + TRNA(Tyr) → Diphosphate + AMP + L-Tyrosyl-tRNA(Tyr) in the cytosol. Tyrosyl-tRNA synthetase (EC 6.1.1.1), encoded by ECW_m1805.